A KEGG organism pathway
Organism: Gracilibacillus caseinilyticus (Prokaryotes > Bacteria > Bacilli > Gracilibacillus) (part 1 of 2)
Projected from a reference pathway through KEGG orthologs, so not all of it need apply to this organism.

Reaction sequence 1:
1) Pyruvate <=> (S)-2-Acetolactate. (S)-2-Acetolactate + CO2 <=> 2 Pyruvate (R00226, EC 2.2.1.6). Catalysed by acetolactate synthase I/II/III large subunit: MUN88_02030, MUN88_03810, ilvB (MUN88_18575); acetolactate synthase I/III small subunit: ilvN (MUN88_18580).
2) (S)-2-Acetolactate <=> 3-Hydroxy-3-methyl-2-oxobutanoic acid (R05071, EC 1.1.1.86). Catalysed by ketol-acid reductoisomerase: ilvC (MUN88_18585).
3) 3-Hydroxy-3-methyl-2-oxobutanoic acid <=> (R)-2,3-Dihydroxy-3-methylbutanoate. (R)-2,3-Dihydroxy-3-methylbutanoate + NADP+ <=> 3-Hydroxy-3-methyl-2-oxobutanoic acid + NADPH + H+ (R04440, EC 1.1.1.86). Catalysed by ketol-acid reductoisomerase: ilvC.
  Alternative to steps 2-3: (S)-2-Acetolactate => (R)-2,3-Dihydroxy-3-methylbutanoate. (R)-2,3-Dihydroxy-3-methylbutanoate + NADP+ <=> (S)-2-Acetolactate + NADPH + H+ (R04439, EC 1.1.1.86). Catalysed by ketol-acid reductoisomerase: ilvC.
4) (R)-2,3-Dihydroxy-3-methylbutanoate <=> 3-Methyl-2-oxobutanoic acid. (R)-2,3-Dihydroxy-3-methylbutanoate <=> 3-Methyl-2-oxobutanoic acid + H2O (R04441, EC 4.2.1.9). Catalysed by dihydroxy-acid dehydratase: ilvD (MUN88_03495), ilvD (MUN88_04320).
5) 3-Methyl-2-oxobutanoic acid <=> L-Valine. L-Valine + 2-Oxoglutarate <=> 3-Methyl-2-oxobutanoic acid + L-Glutamate (R01214, EC 2.6.1.42). Catalysed by branched-chain amino acid aminotransferase: MUN88_16840.
6) New starting compound: 2-Oxobutanoate <=> (S)-2-Aceto-2-hydroxybutanoate. Pyruvate + 2-Oxobutanoate <=> (S)-2-Aceto-2-hydroxybutanoate + CO2 (R08648, EC 2.2.1.6). Catalysed by acetolactate synthase I/II/III large subunit: MUN88_02030, MUN88_03810, ilvB; acetolactate synthase I/III small subunit: ilvN.
7) (S)-2-Aceto-2-hydroxybutanoate <=> (R)-3-Hydroxy-3-methyl-2-oxopentanoate (R05069, EC 1.1.1.86). Catalysed by ketol-acid reductoisomerase: ilvC.
8) (R)-3-Hydroxy-3-methyl-2-oxopentanoate <=> (R)-2,3-Dihydroxy-3-methylpentanoate. (R)-2,3-Dihydroxy-3-methylpentanoate + NADP+ <=> (R)-3-Hydroxy-3-methyl-2-oxopentanoate + NADPH + H+ (R05068, EC 1.1.1.86). Catalysed by ketol-acid reductoisomerase: ilvC.
9) (R)-2,3-Dihydroxy-3-methylpentanoate <=> (S)-3-Methyl-2-oxopentanoic acid. (R)-2,3-Dihydroxy-3-methylpentanoate <=> (S)-3-Methyl-2-oxopentanoic acid + H2O (R05070, EC 4.2.1.9). Catalysed by dihydroxy-acid dehydratase: ilvD.
10) (S)-3-Methyl-2-oxopentanoic acid <=> L-Isoleucine. L-Isoleucine + 2-Oxoglutarate <=> (S)-3-Methyl-2-oxopentanoic acid + L-Glutamate (R02199, EC 2.6.1.42). Catalysed by branched-chain amino acid aminotransferase: MUN88_16840.

Reaction sequence 2:
1) 5-Phospho-alpha-D-ribose 1-diphosphate <=> 1-(5-Phospho-D-ribosyl)-ATP. 1-(5-Phospho-D-ribosyl)-ATP + Diphosphate <=> ATP + 5-Phospho-alpha-D-ribose 1-diphosphate (R01071, EC 2.4.2.17). Catalysed by ATP phosphoribosyltransferase: hisG (MUN88_16900).
2) 1-(5-Phospho-D-ribosyl)-ATP <=> Phosphoribosyl-AMP. 1-(5-Phospho-D-ribosyl)-ATP + H2O <=> Phosphoribosyl-AMP + Diphosphate (R04035, EC 3.6.1.31). Catalysed by phosphoribosyl-AMP cyclohydrolase / phosphoribosyl-ATP pyrophosphohydrolase: hisIE (MUN88_16875).
3) Phosphoribosyl-AMP <=> 5-(5-Phospho-D-ribosylaminoformimino)-1-(5-phosphoribosyl)-imidazole-4-carboxamide. Phosphoribosyl-AMP + H2O <=> 5-(5-Phospho-D-ribosylaminoformimino)-1-(5-phosphoribosyl)-imidazole-4-carboxamide (R04037, EC 3.5.4.19). Catalysed by phosphoribosyl-AMP cyclohydrolase / phosphoribosyl-ATP pyrophosphohydrolase: hisIE.
4) 5-(5-Phospho-D-ribosylaminoformimino)-1-(5-phosphoribosyl)-imidazole-4-carboxamide <=> N-(5'-Phospho-D-1'-ribulosylformimino)-5-amino-1-(5''-phospho-D-ribosyl)-4-imidazolecarboxamide (R04640, EC 5.3.1.16). Catalysed by phosphoribosylformimino-5-aminoimidazole carboxamide ribotide isomerase: hisA (MUN88_21335).
5) N-(5'-Phospho-D-1'-ribulosylformimino)-5-amino-1-(5''-phospho-D-ribosyl)-4-imidazolecarboxamide <=> D-erythro-1-(Imidazol-4-yl)glycerol 3-phosphate. N-(5'-Phospho-D-1'-ribulosylformimino)-5-amino-1-(5''-phospho-D-ribosyl)-4-imidazolecarboxamide + L-Glutamine <=> D-erythro-1-(Imidazol-4-yl)glycerol 3-phosphate + 1-(5'-Phosphoribosyl)-5-amino-4-imidazolecarboxamide + L-Glutamate (R04558, EC 4.3.2.10). Catalysed by imidazole glycerol-phosphate synthase subunit HisF: hisF (MUN88_16880); imidazole glycerol-phosphate synthase subunit HisH: hisH (MUN88_16885).
6) D-erythro-1-(Imidazol-4-yl)glycerol 3-phosphate <=> 3-(Imidazol-4-yl)-2-oxopropyl phosphate. D-erythro-1-(Imidazol-4-yl)glycerol 3-phosphate <=> 3-(Imidazol-4-yl)-2-oxopropyl phosphate + H2O (R03457, EC 4.2.1.19). Catalysed by imidazoleglycerol-phosphate dehydratase: hisB (MUN88_16890).
7) 3-(Imidazol-4-yl)-2-oxopropyl phosphate <=> L-Histidinol phosphate. L-Histidinol phosphate + 2-Oxoglutarate <=> 3-(Imidazol-4-yl)-2-oxopropyl phosphate + L-Glutamate (R03243, EC 2.6.1.9). Catalysed by histidinol-phosphate aminotransferase: hisC (MUN88_16180).
8) L-Histidinol phosphate <=> L-Histidinol. L-Histidinol phosphate + H2O <=> L-Histidinol + Orthophosphate (R03013, EC 3.1.3.15). Catalysed by histidinol-phosphatase (PHP family): hisJ (MUN88_16910).
9) L-Histidinol <=> L-Histidinal. L-Histidinol + NAD+ <=> L-Histidinal + NADH + H+ (R03012, EC 1.1.1.23). Catalysed by histidinol dehydrogenase: hisD (MUN88_16895).
10) L-Histidinal <=> L-Histidine. L-Histidinal + H2O + NAD+ <=> L-Histidine + NADH + H+ (R01163, EC 1.1.1.23). Catalysed by histidinol dehydrogenase: hisD.

Reaction sequence 3:
1) GTP <=> 2,5-Diamino-6-(5-phospho-D-ribosylamino)pyrimidin-4(3H)-one. GTP + 4 H2O <=> Formate + 2,5-Diamino-6-(5-phospho-D-ribosylamino)pyrimidin-4(3H)-one + 2 Orthophosphate (R00425, EC 3.5.4.25). Catalysed by 3,4-dihydroxy 2-butanone 4-phosphate synthase / GTP cyclohydrolase II: MUN88_03300.
2) 2,5-Diamino-6-(5-phospho-D-ribosylamino)pyrimidin-4(3H)-one <=> 5-Amino-6-(5'-phosphoribosylamino)uracil. 2,5-Diamino-6-(5-phospho-D-ribosylamino)pyrimidin-4(3H)-one + H2O <=> 5-Amino-6-(5'-phosphoribosylamino)uracil + Ammonia (R03459, EC 3.5.4.26). Catalysed by diaminohydroxyphosphoribosylaminopyrimidine deaminase / 5-amino-6-(5-phosphoribosylamino)uracil reductase: ribD (MUN88_03310).
3) 5-Amino-6-(5'-phosphoribosylamino)uracil <=> 5-Amino-6-(5'-phospho-D-ribitylamino)uracil. 5-Amino-6-(5'-phospho-D-ribitylamino)uracil + NADP+ <=> 5-Amino-6-(5'-phosphoribosylamino)uracil + NADPH + H+ (R03458, EC 1.1.1.193). Catalysed by diaminohydroxyphosphoribosylaminopyrimidine deaminase / 5-amino-6-(5-phosphoribosylamino)uracil reductase: ribD.
4) 5-Amino-6-(5'-phospho-D-ribitylamino)uracil <=> 5-Amino-6-(1-D-ribitylamino)uracil. 5-Amino-6-(5'-phospho-D-ribitylamino)uracil + H2O <=> 5-Amino-6-(1-D-ribitylamino)uracil + Orthophosphate (R07280, EC 3.1.3.104). Catalysed by 5-amino-6-(5-phospho-D-ribitylamino)uracil phosphatase: MUN88_01720, MUN88_12500.
5) New starting compound: D-Ribulose 5-phosphate <=> L-3,4-Dihydroxybutan-2-one 4-phosphate. D-Ribulose 5-phosphate <=> L-3,4-Dihydroxybutan-2-one 4-phosphate + Formate (R07281, EC 4.1.99.12). Catalysed by 3,4-dihydroxy 2-butanone 4-phosphate synthase / GTP cyclohydrolase II: MUN88_03300.
6) 5-Amino-6-(1-D-ribitylamino)uracil + L-3,4-Dihydroxybutan-2-one 4-phosphate <=> 6,7-Dimethyl-8-(D-ribityl)lumazine. 5-Amino-6-(1-D-ribitylamino)uracil + L-3,4-Dihydroxybutan-2-one 4-phosphate <=> 6,7-Dimethyl-8-(D-ribityl)lumazine + 2 H2O + Orthophosphate (R04457, EC 2.5.1.78). Catalysed by 6,7-dimethyl-8-ribityllumazine synthase: ribE (MUN88_03295).
7) 6,7-Dimethyl-8-(D-ribityl)lumazine <=> Riboflavin. 2 6,7-Dimethyl-8-(D-ribityl)lumazine <=> Riboflavin + 5-Amino-6-(1-D-ribitylamino)uracil (R00066, EC 2.5.1.9). Catalysed by riboflavin synthase: ribE (MUN88_03305).
8) Riboflavin <=> FMN. ATP + Riboflavin <=> ADP + FMN (R00549, EC 2.7.1.26). Catalysed by riboflavin kinase / FMN adenylyltransferase: MUN88_17515.
9) FMN <=> FAD. ATP + FMN <=> Diphosphate + FAD (R00161, EC 2.7.7.2). Catalysed by riboflavin kinase / FMN adenylyltransferase: MUN88_17515.

Reaction sequence 4:
1) Chorismate <=> Isochorismate (R01717, EC 5.4.4.2). Catalysed by isochorismate synthase: dhbC (MUN88_00460); menaquinone-specific isochorismate synthase: MUN88_18920.
2) Isochorismate <=> 2-Succinyl-5-enolpyruvyl-6-hydroxy-3-cyclohexene-1-carboxylate. Isochorismate + 2-Oxoglutarate <=> 2-Succinyl-5-enolpyruvyl-6-hydroxy-3-cyclohexene-1-carboxylate + CO2 (R08165, EC 2.2.1.9). Catalysed by 2-succinyl-5-enolpyruvyl-6-hydroxy-3-cyclohexene-1-carboxylate synthase: menD (MUN88_18915).
3) 2-Succinyl-5-enolpyruvyl-6-hydroxy-3-cyclohexene-1-carboxylate <=> (1R,6R)-6-Hydroxy-2-succinylcyclohexa-2,4-diene-1-carboxylate. 2-Succinyl-5-enolpyruvyl-6-hydroxy-3-cyclohexene-1-carboxylate <=> (1R,6R)-6-Hydroxy-2-succinylcyclohexa-2,4-diene-1-carboxylate + Pyruvate (R08166, EC 4.2.99.20). Catalysed by 2-succinyl-6-hydroxy-2,4-cyclohexadiene-1-carboxylate synthase: menH (MUN88_18910).
4) (1R,6R)-6-Hydroxy-2-succinylcyclohexa-2,4-diene-1-carboxylate <=> 2-Succinylbenzoate. 2-Succinylbenzoate + H2O <=> (1R,6R)-6-Hydroxy-2-succinylcyclohexa-2,4-diene-1-carboxylate (R04031, EC 4.2.1.113). Catalysed by o-succinylbenzoate synthase: menC (MUN88_09200).
5) 2-Succinylbenzoate <=> 2-Succinylbenzoyl-CoA. ATP + 2-Succinylbenzoate + CoA <=> AMP + Diphosphate + 2-Succinylbenzoyl-CoA (R04030, EC 6.2.1.26). Catalysed by o-succinylbenzoate---CoA ligase: MUN88_18900.
6) 2-Succinylbenzoyl-CoA <=> 1,4-Dihydroxy-2-naphthoyl-CoA. 2-Succinylbenzoyl-CoA <=> 1,4-Dihydroxy-2-naphthoyl-CoA + H2O (R07263, EC 4.1.3.36). Catalysed by naphthoate synthase: menB (MUN88_18905).
7) 1,4-Dihydroxy-2-naphthoyl-CoA <=> 1,4-Dihydroxy-2-naphthoate. 1,4-Dihydroxy-2-naphthoyl-CoA + H2O <=> 1,4-Dihydroxy-2-naphthoate + CoA (R07262, EC 3.1.2.28). Catalysed by 1,4-dihydroxy-2-naphthoyl-CoA hydrolase: MUN88_18930.
8) 1,4-Dihydroxy-2-naphthoate + all-trans-Polyprenyl diphosphate <=> Demethylmenaquinol. all-trans-Polyprenyl diphosphate + 1,4-Dihydroxy-2-naphthoate <=> Demethylmenaquinol + Diphosphate + CO2 (R10757, EC 2.5.1.74). Catalysed by 1,4-dihydroxy-2-naphthoate polyprenyltransferase: MUN88_18925.
9) Demethylmenaquinol <=> Menaquinol. Demethylmenaquinol + S-Adenosyl-L-methionine <=> Menaquinol + S-Adenosyl-L-homocysteine (R09736, EC 2.1.1.163). Catalysed by demethylmenaquinone methyltransferase / 2-methoxy-6-polyprenyl-1,4-benzoquinol methylase: MUN88_16145.

Reaction sequence 5:
1) D-Glyceraldehyde 3-phosphate + Pyruvate <=> 1-Deoxy-D-xylulose 5-phosphate. Pyruvate + D-Glyceraldehyde 3-phosphate <=> 1-Deoxy-D-xylulose 5-phosphate + CO2 (R05636, EC 2.2.1.7). Catalysed by 1-deoxy-D-xylulose-5-phosphate synthase: dxs (MUN88_15685).
2) 1-Deoxy-D-xylulose 5-phosphate <=> 2-C-Methyl-D-erythritol 4-phosphate. 2-C-Methyl-D-erythritol 4-phosphate + NADP+ <=> 1-Deoxy-D-xylulose 5-phosphate + NADPH + H+ (R05688, EC 1.1.1.267). Catalysed by 1-deoxy-D-xylulose-5-phosphate reductoisomerase: dxr (MUN88_17575).
3) 2-C-Methyl-D-erythritol 4-phosphate <=> 4-(Cytidine 5'-diphospho)-2-C-methyl-D-erythritol. 2-C-Methyl-D-erythritol 4-phosphate + CTP <=> 4-(Cytidine 5'-diphospho)-2-C-methyl-D-erythritol + Diphosphate (R05633, EC 2.7.7.60). Catalysed by 2-C-methyl-D-erythritol 4-phosphate cytidylyltransferase: ispD (MUN88_05080).
4) 4-(Cytidine 5'-diphospho)-2-C-methyl-D-erythritol <=> 2-Phospho-4-(cytidine 5'-diphospho)-2-C-methyl-D-erythritol. 4-(Cytidine 5'-diphospho)-2-C-methyl-D-erythritol + ATP <=> 2-Phospho-4-(cytidine 5'-diphospho)-2-C-methyl-D-erythritol + ADP (R05634, EC 2.7.1.148). Catalysed by 4-diphosphocytidyl-2-C-methyl-D-erythritol kinase: ispE (MUN88_05415).
5) 2-Phospho-4-(cytidine 5'-diphospho)-2-C-methyl-D-erythritol <=> 2-C-Methyl-D-erythritol 2,4-cyclodiphosphate. 2-Phospho-4-(cytidine 5'-diphospho)-2-C-methyl-D-erythritol <=> 2-C-Methyl-D-erythritol 2,4-cyclodiphosphate + CMP (R05637, EC 4.6.1.12). Catalysed by 2-C-methyl-D-erythritol 2,4-cyclodiphosphate synthase: ispF (MUN88_05075).
6) 2-C-Methyl-D-erythritol 2,4-cyclodiphosphate <=> 1-Hydroxy-2-methyl-2-butenyl 4-diphosphate. 2-C-Methyl-D-erythritol 2,4-cyclodiphosphate + 2 Reduced ferredoxin <=> 1-Hydroxy-2-methyl-2-butenyl 4-diphosphate + H2O + 2 Oxidized ferredoxin (R08689, EC 1.17.7.1). Catalysed by (E)-4-hydroxy-3-methylbut-2-enyl-diphosphate synthase: ispG (MUN88_15350). Alternatively: 1-Hydroxy-2-methyl-2-butenyl 4-diphosphate + H2O + Oxidized flavodoxin <=> 2-C-Methyl-D-erythritol 2,4-cyclodiphosphate + Reduced flavodoxin (R10859, EC 1.17.7.3). Catalysed by (E)-4-hydroxy-3-methylbut-2-enyl-diphosphate synthase: ispG.
7) 1-Hydroxy-2-methyl-2-butenyl 4-diphosphate <=> Isopentenyl diphosphate. 1-Hydroxy-2-methyl-2-butenyl 4-diphosphate + 2 Reduced ferredoxin + 2 H+ <=> Isopentenyl diphosphate + 2 Oxidized ferredoxin + H2O (R05884, EC 1.17.7.4). Catalysed by 4-hydroxy-3-methylbut-2-en-1-yl diphosphate reductase: MUN88_15320.
8) Isopentenyl diphosphate <=> Dimethylallyl diphosphate (R01123, EC 5.3.3.2). Catalysed by isopentenyl-diphosphate Delta-isomerase: fni (MUN88_03510).

Reaction sequence 6:
1) L-Glutamyl-tRNA(Glu) <=> (S)-4-Amino-5-oxopentanoate. L-Glutamyl-tRNA(Glu) + NADPH + H+ <=> (S)-4-Amino-5-oxopentanoate + tRNA(Glu) + NADP+ (R04109, EC 1.2.1.70). Catalysed by glutamyl-tRNA reductase: hemA (MUN88_14485).
2) (S)-4-Amino-5-oxopentanoate <=> 5-Aminolevulinate. 5-Aminolevulinate <=> (S)-4-Amino-5-oxopentanoate (R02272, EC 5.4.3.8). Catalysed by glutamate-1-semialdehyde 2,1-aminomutase: hemL (MUN88_14510).
3) 5-Aminolevulinate <=> Porphobilinogen. 2 5-Aminolevulinate <=> Porphobilinogen + 2 H2O (R00036, EC 4.2.1.24). Catalysed by porphobilinogen synthase: hemB (MUN88_14505).
4) Porphobilinogen <=> Hydroxymethylbilane. 4 Porphobilinogen + H2O <=> Hydroxymethylbilane + 4 Ammonia (R00084, EC 2.5.1.61). Catalysed by hydroxymethylbilane synthase: hemC (MUN88_14495).
5) Hydroxymethylbilane <=> Uroporphyrinogen III. Hydroxymethylbilane <=> Uroporphyrinogen III + H2O (R03165, EC 4.2.1.75). Catalysed by uroporphyrinogen-III synthase: MUN88_14500.
6) Uroporphyrinogen III <=> Precorrin 2. 2 S-Adenosyl-L-methionine + Uroporphyrinogen III <=> 2 S-Adenosyl-L-homocysteine + Precorrin 2 (R03194, EC 2.1.1.107). Catalysed by uroporphyrin-III C-methyltransferase: cobA (MUN88_13410), cobA (MUN88_18735).
7) Precorrin 2 <=> Sirohydrochlorin. Precorrin 2 + NAD+ <=> Sirohydrochlorin + NADH + H+ (R03947, EC 1.3.1.76). Catalysed by precorrin-2 dehydrogenase: MUN88_18720.
8) Sirohydrochlorin <=> Siroheme. Siroheme + 2 H+ <=> Fe2+ + Sirohydrochlorin (R02864, EC 4.99.1.4). Catalysed by sirohydrochlorin ferrochelatase: MUN88_18730.

Reaction sequence 7:
1) Phosphoenolpyruvate + D-Erythrose 4-phosphate <=> 2-Dehydro-3-deoxy-D-arabino-heptonate 7-phosphate. Phosphoenolpyruvate + D-Erythrose 4-phosphate + H2O <=> 2-Dehydro-3-deoxy-D-arabino-heptonate 7-phosphate + Orthophosphate (R01826, EC 2.5.1.54). Catalysed by 3-deoxy-7-phosphoheptulonate synthase / chorismate mutase: MUN88_00425, MUN88_13625.
2) 2-Dehydro-3-deoxy-D-arabino-heptonate 7-phosphate <=> 3-Dehydroquinate. 2-Dehydro-3-deoxy-D-arabino-heptonate 7-phosphate <=> 3-Dehydroquinate + Orthophosphate (R03083, EC 4.2.3.4). Catalysed by 3-dehydroquinate synthase: aroB (MUN88_16170).
3) 3-Dehydroquinate <=> 3-Dehydroshikimate. 3-Dehydroquinate <=> 3-Dehydroshikimate + H2O (R03084, EC 4.2.1.10). Catalysed by 3-dehydroquinate dehydratase II: aroQ (MUN88_15585).
4) 3-Dehydroshikimate <=> Shikimate. Shikimate + NADP+ <=> 3-Dehydroshikimate + NADPH + H+ (R02413, EC 1.1.1.25). Catalysed by shikimate dehydrogenase: aroE (MUN88_15005).
5) Shikimate <=> Shikimate 3-phosphate. ATP + Shikimate <=> ADP + Shikimate 3-phosphate (R02412, EC 2.7.1.71). Catalysed by shikimate kinase: MUN88_15540.
6) Shikimate 3-phosphate <=> 5-O-(1-Carboxyvinyl)-3-phosphoshikimate. Phosphoenolpyruvate + Shikimate 3-phosphate <=> Orthophosphate + 5-O-(1-Carboxyvinyl)-3-phosphoshikimate (R03460, EC 2.5.1.19). Catalysed by 3-phosphoshikimate 1-carboxyvinyltransferase: aroA (MUN88_16190).
7) 5-O-(1-Carboxyvinyl)-3-phosphoshikimate <=> Chorismate. 5-O-(1-Carboxyvinyl)-3-phosphoshikimate <=> Chorismate + Orthophosphate (R01714, EC 4.2.3.5). Catalysed by chorismate synthase: aroC (MUN88_16165).

Reaction sequence 8:
1) Chorismate <=> Anthranilate. Chorismate + Ammonia <=> Anthranilate + Pyruvate + H2O (R00985, EC 4.1.3.27). Catalysed by anthranilate synthase component I: trpE (MUN88_08730); anthranilate synthase component II: MUN88_08735. Alternatively: Chorismate + L-Glutamine <=> Anthranilate + Pyruvate + L-Glutamate (R00986, EC 4.1.3.27). Catalysed by anthranilate synthase component I: trpE; anthranilate synthase component II: MUN88_08735.
2) Anthranilate <=> N-(5-Phospho-D-ribosyl)anthranilate. N-(5-Phospho-D-ribosyl)anthranilate + Diphosphate <=> Anthranilate + 5-Phospho-alpha-D-ribose 1-diphosphate (R01073, EC 2.4.2.18). Catalysed by anthranilate phosphoribosyltransferase: trpD (MUN88_08740), MUN88_18725.
3) N-(5-Phospho-D-ribosyl)anthranilate <=> 1-(2-Carboxyphenylamino)-1-deoxy-D-ribulose 5-phosphate (R03509, EC 5.3.1.24). Catalysed by phosphoribosylanthranilate isomerase: MUN88_08750.
4) 1-(2-Carboxyphenylamino)-1-deoxy-D-ribulose 5-phosphate <=> Indoleglycerol phosphate. 1-(2-Carboxyphenylamino)-1-deoxy-D-ribulose 5-phosphate <=> Indoleglycerol phosphate + CO2 + H2O (R03508, EC 4.1.1.48). Catalysed by indole-3-glycerol phosphate synthase: trpC (MUN88_08745).
5) Indoleglycerol phosphate <=> L-Tryptophan. L-Serine + Indoleglycerol phosphate <=> L-Tryptophan + D-Glyceraldehyde 3-phosphate + H2O (R02722, EC 4.2.1.20). Catalysed by tryptophan synthase alpha chain: trpA (MUN88_08760); tryptophan synthase beta chain: trpB (MUN88_08755), trpB (MUN88_13150).

Reaction sequence 9:
1) L-Aspartate <=> 4-Phospho-L-aspartate. ATP + L-Aspartate <=> ADP + 4-Phospho-L-aspartate (R00480, EC 2.7.2.4). Catalysed by aspartate kinase: MUN88_15725, dapG (MUN88_17470).
2) 4-Phospho-L-aspartate <=> L-Aspartate 4-semialdehyde. L-Aspartate 4-semialdehyde + Orthophosphate + NADP+ <=> 4-Phospho-L-aspartate + NADPH + H+ (R02291, EC 1.2.1.11). Catalysed by aspartate-semialdehyde dehydrogenase: asd (MUN88_17475).
3) L-Aspartate 4-semialdehyde <=> L-Homoserine. L-Homoserine + NAD+ <=> L-Aspartate 4-semialdehyde + NADH + H+ (R01773, EC 1.1.1.3). Catalysed by homoserine dehydrogenase: MUN88_19210. Alternatively: L-Homoserine + NADP+ <=> L-Aspartate 4-semialdehyde + NADPH + H+ (R01775, EC 1.1.1.3). Catalysed by homoserine dehydrogenase: MUN88_19210.
4) L-Homoserine <=> O-Phospho-L-homoserine. ATP + L-Homoserine <=> ADP + O-Phospho-L-homoserine (R01771, EC 2.7.1.39). Catalysed by homoserine kinase: thrB (MUN88_19200).
5) O-Phospho-L-homoserine <=> L-Threonine. O-Phospho-L-homoserine + H2O <=> L-Threonine + Orthophosphate (R01466, EC 4.2.3.1). Catalysed by threonine synthase: MUN88_06580, thrC (MUN88_19205).

Reaction sequence 10:
1) L-Valine <=> 3-Methyl-2-oxobutanoic acid. Reaction R01214 (MUN88_16840), as in step 5 of reaction sequence 1.
2) 3-Methyl-2-oxobutanoic acid <=> 2-Dehydropantoate. 5,10-Methylenetetrahydrofolate + 3-Methyl-2-oxobutanoic acid + H2O <=> Tetrahydrofolate + 2-Dehydropantoate (R01226, EC 2.1.2.11). Catalysed by 3-methyl-2-oxobutanoate hydroxymethyltransferase: panB (MUN88_16270).
3) 2-Dehydropantoate <=> (R)-Pantoate. (R)-Pantoate + NADP+ <=> 2-Dehydropantoate + NADPH + H+ (R02472, EC 1.1.1.169). Catalysed by 2-dehydropantoate 2-reductase: MUN88_19835.
4) New starting compound: L-Aspartate <=> beta-Alanine. L-Aspartate <=> beta-Alanine + CO2 (R00489, EC 4.1.1.11). Catalysed by aspartate 1-decarboxylase: MUN88_16280.
5) (R)-Pantoate + beta-Alanine <=> Pantothenate. ATP + (R)-Pantoate + beta-Alanine <=> AMP + Diphosphate + Pantothenate (R02473, EC 6.3.2.1). Catalysed by pantoate--beta-alanine ligase: panC (MUN88_16275).

Reaction sequence 11:
1) 3-Methyl-2-oxobutanoic acid + Acetyl-CoA <=> alpha-Isopropylmalate. alpha-Isopropylmalate + CoA <=> Acetyl-CoA + 3-Methyl-2-oxobutanoic acid + H2O (R01213, EC 2.3.3.13). Catalysed by 2-isopropylmalate synthase: MUN88_06655, MUN88_18590.
2) alpha-Isopropylmalate <=> (2R,3S)-3-Isopropylmalate. alpha-Isopropylmalate <=> 2-Isopropylmaleate + H2O (R03968, EC 4.2.1.33). Catalysed by 3-isopropylmalate/(R)-2-methylmalate dehydratase large subunit: leuC (MUN88_18600); 3-isopropylmalate/(R)-2-methylmalate dehydratase small subunit: leuD (MUN88_18605). Then: (2R,3S)-3-Isopropylmalate <=> 2-Isopropylmaleate + H2O (R04001, EC 4.2.1.33). Catalysed by 3-isopropylmalate/(R)-2-methylmalate dehydratase large subunit: leuC; 3-isopropylmalate/(R)-2-methylmalate dehydratase small subunit: leuD.
3) (2R,3S)-3-Isopropylmalate => 4-Methyl-2-oxopentanoate. (2R,3S)-3-Isopropylmalate + NAD+ <=> (2S)-2-Isopropyl-3-oxosuccinate + NADH + H+ (R04426, EC 1.1.1.85). Catalysed by 3-isopropylmalate dehydrogenase: leuB (MUN88_18595). Then: 4-Methyl-2-oxopentanoate + CO2 <=> (2S)-2-Isopropyl-3-oxosuccinate (R01652). Non-enzymatic.

Reaction sequence 12:
1) Dimethylallyl diphosphate + Isopentenyl diphosphate <=> Geranyl diphosphate. Dimethylallyl diphosphate + Isopentenyl diphosphate <=> Diphosphate + Geranyl diphosphate (R01658, EC 2.5.1.1). Catalysed by geranylgeranyl diphosphate synthase, type II: MUN88_15675.
2) Geranyl diphosphate + Isopentenyl diphosphate <=> trans,trans-Farnesyl diphosphate. Geranyl diphosphate + Isopentenyl diphosphate <=> Diphosphate + trans,trans-Farnesyl diphosphate (R02003, EC 2.5.1.10). Catalysed by geranylgeranyl diphosphate synthase, type II: MUN88_15675.
3) trans,trans-Farnesyl diphosphate + Isopentenyl diphosphate <=> Geranylgeranyl diphosphate. trans,trans-Farnesyl diphosphate + Isopentenyl diphosphate <=> Diphosphate + Geranylgeranyl diphosphate (R02061, EC 2.5.1.29). Catalysed by geranylgeranyl diphosphate synthase, type II: MUN88_15675.

Reaction sequence 13:
1) L-Serine <=> O-Acetyl-L-serine. L-Serine + Acetyl-CoA <=> O-Acetyl-L-serine + CoA (R00586, EC 2.3.1.30). Catalysed by serine O-acetyltransferase: cysE (MUN88_05065), MUN88_09830.
2) O-Acetyl-L-serine + Hydrogen sulfide <=> L-Cysteine. O-Acetyl-L-serine + Hydrogen sulfide <=> L-Cysteine + Acetate (R00897, EC 2.5.1.47). Catalysed by cysteine synthase: cysK (MUN88_05225), cysK (MUN88_16730).

Reaction sequence 14 (genes listed for only part of it):
1) L-Glutamate <=> L-Glutamyl-tRNA(Glu). Reaction R05578. No gene is listed for this step.
2) L-Glutamyl-tRNA(Glu) <=> (S)-4-Amino-5-oxopentanoate. Reaction R04109 (hemA), as in step 1 of reaction sequence 6.
3) (S)-4-Amino-5-oxopentanoate <=> 5-Aminolevulinate. Reaction R02272 (hemL), as in step 2 of reaction sequence 6.
4) 5-Aminolevulinate <=> Porphobilinogen. Reaction R00036 (hemB), as in step 3 of reaction sequence 6.
5) Porphobilinogen <=> Hydroxymethylbilane. Reaction R00084 (hemC), as in step 4 of reaction sequence 6.
6) Hydroxymethylbilane <=> Uroporphyrinogen III. Reaction R03165 (MUN88_14500), as in step 5 of reaction sequence 6.
7) Uroporphyrinogen III <=> Coproporphyrinogen III. Uroporphyrinogen III <=> Coproporphyrinogen III + 4 CO2 (R03197, EC 4.1.1.37). Catalysed by uroporphyrinogen decarboxylase: hemE (MUN88_12010).
8) Coproporphyrinogen III <=> Protoporphyrinogen IX. Reaction R03220 or R06895. No gene is listed for this step.
9) Protoporphyrinogen IX <=> Protoporphyrin. Protoporphyrinogen IX + 3 Oxygen <=> Protoporphyrin + 3 Hydrogen peroxide (R03222, EC 1.3.3.4). Catalysed by protoporphyrinogen/coproporphyrinogen III oxidase: hemY (MUN88_12020).
10) Protoporphyrin <=> Heme. Protoporphyrin + Fe2+ <=> Heme + 2 H+ (R00310, EC 4.98.1.1). Catalysed by protoporphyrin/coproporphyrin ferrochelatase: hemH (MUN88_12015).

Reaction sequence 15 (genes listed for only part of it):
1) L-Aspartate <=> 4-Phospho-L-aspartate. Reaction R00480 (MUN88_15725, dapG), as in step 1 of reaction sequence 9.
2) 4-Phospho-L-aspartate <=> L-Aspartate 4-semialdehyde. Reaction R02291 (asd), as in step 2 of reaction sequence 9.
3) L-Aspartate 4-semialdehyde <=> (2S,4S)-4-Hydroxy-2,3,4,5-tetrahydrodipicolinate. L-Aspartate 4-semialdehyde + Pyruvate <=> (2S,4S)-4-Hydroxy-2,3,4,5-tetrahydrodipicolinate + H2O (R10147, EC 4.3.3.7). Catalysed by 4-hydroxy-tetrahydrodipicolinate synthase: dapA (MUN88_16655), dapA (MUN88_17465).
4) (2S,4S)-4-Hydroxy-2,3,4,5-tetrahydrodipicolinate <=> 2,3,4,5-Tetrahydrodipicolinate. 2,3,4,5-Tetrahydrodipicolinate + NAD+ + H2O <=> (2S,4S)-4-Hydroxy-2,3,4,5-tetrahydrodipicolinate + NADH + H+ (R04198, EC 1.17.1.8). Catalysed by 4-hydroxy-tetrahydrodipicolinate reductase: dapB (MUN88_16245). Alternatively: 2,3,4,5-Tetrahydrodipicolinate + NADP+ + H2O <=> (2S,4S)-4-Hydroxy-2,3,4,5-tetrahydrodipicolinate + NADPH + H+ (R04199, EC 1.17.1.8). Catalysed by 4-hydroxy-tetrahydrodipicolinate reductase: dapB.
5) 2,3,4,5-Tetrahydrodipicolinate <=> LL-2,6-Diaminoheptanedioate. Reaction R07613. No gene is listed for this step.
6) LL-2,6-Diaminoheptanedioate <=> meso-2,6-Diaminoheptanedioate (R02735, EC 5.1.1.7). Catalysed by diaminopimelate epimerase: dapF (MUN88_19185).
7) meso-2,6-Diaminoheptanedioate <=> L-Lysine. meso-2,6-Diaminoheptanedioate <=> L-Lysine + CO2 (R00451, EC 4.1.1.20). Catalysed by diaminopimelate decarboxylase: lysA (MUN88_15915).

Reaction sequence 16 (genes listed for only part of it):
1) Ammonia <=> L-Glutamine. ATP + L-Glutamate + Ammonia <=> ADP + Orthophosphate + L-Glutamine (R00253, EC 6.3.1.2). Catalysed by glutamine synthetase: glnA (MUN88_13160), glnA (MUN88_17325).
2) L-Glutamine <=> Carbamoyl phosphate. 2 ATP + L-Glutamine + HCO3- + H2O <=> 2 ADP + Orthophosphate + L-Glutamate + Carbamoyl phosphate (R00575, EC 6.3.5.5). Catalysed by carbamoyl-phosphate synthase large subunit: carB (MUN88_03325), carB (MUN88_18050); carbamoyl-phosphate synthase small subunit: MUN88_03330, MUN88_18055.
3) Carbamoyl phosphate <=> L-Citrulline. Carbamoyl phosphate + L-Ornithine <=> Orthophosphate + L-Citrulline (R01398, EC 2.1.3.3). Catalysed by ornithine carbamoyltransferase: argF (MUN88_03320).
4) L-Citrulline <=> N-(L-Arginino)succinate. ATP + L-Citrulline + L-Aspartate <=> AMP + Diphosphate + N-(L-Arginino)succinate (R01954, EC 6.3.4.5). Catalysed by argininosuccinate synthase: MUN88_03340.
5) N-(L-Arginino)succinate <=> L-Arginine. N-(L-Arginino)succinate <=> Fumarate + L-Arginine (R01086, EC 4.3.2.1). Catalysed by argininosuccinate lyase: argH (MUN88_03335).
6) L-Arginine <=> CO2 + Ammonia. Reaction R13308. No gene is listed for this step.

Reaction sequence 17:
1) Chorismate <=> Prephenate (R01715, EC 5.4.99.5). Catalysed by chorismate mutase: aroH (MUN88_16175); chorismate mutase: MUN88_14690; 3-deoxy-7-phosphoheptulonate synthase / chorismate mutase: MUN88_00425, MUN88_13625.
2) Prephenate <=> Phenylpyruvate. Prephenate <=> Phenylpyruvate + H2O + CO2 (R01373, EC 4.2.1.51). Catalysed by prephenate dehydratase: pheA (MUN88_14695).
3) Phenylpyruvate <=> L-Phenylalanine. L-Phenylalanine + 2-Oxoglutarate <=> Phenylpyruvate + L-Glutamate (R00694, EC 2.6.1.1, 2.6.1.9). Catalysed by aspartate aminotransferase: MUN88_16305; histidinol-phosphate aminotransferase: hisC.

Reaction sequence 18 (genes listed for only part of it):
1) D-Glucose 1-phosphate <=> ADP-glucose. ATP + D-Glucose 1-phosphate <=> Diphosphate + ADP-glucose (R00948, EC 2.7.7.27). Catalysed by glucose-1-phosphate adenylyltransferase: glgD (MUN88_14430), MUN88_14435.
2) ADP-glucose <=> Amylose. ADP-glucose + Amylose <=> ADP + Amylose (R02421, EC 2.4.1.21). Catalysed by starch synthase: MUN88_14425.
3) Amylose <=> Starch (R02110, EC 2.4.1.18). Catalysed by 1,4-alpha-glucan branching enzyme: glgB (MUN88_14440).
4) Starch <=> Maltodextrin. Reaction R11261. No gene is listed for this step.
5) Maltodextrin <=> 1-alpha-D-[(1->4)-alpha-D-Glucosyl](n-1)-alpha-D-glucopyranoside. Reaction R01824. No gene is listed for this step.
6) 1-alpha-D-[(1->4)-alpha-D-Glucosyl](n-1)-alpha-D-glucopyranoside <=> alpha,alpha-Trehalose. Reaction R11256. No gene is listed for this step.

Reaction sequence 19 (genes listed for only part of it):
1) D-Glucose 1-phosphate <=> dTDP-glucose. dTTP + D-Glucose 1-phosphate <=> Diphosphate + dTDP-glucose (R02328, EC 2.7.7.24). Catalysed by glucose-1-phosphate thymidylyltransferase: rfbA (MUN88_06150), MUN88_09845, MUN88_10910.
2) dTDP-glucose <=> dTDP-4-oxo-6-deoxy-D-glucose. dTDP-glucose <=> dTDP-4-oxo-6-deoxy-D-glucose + H2O (R06513, EC 4.2.1.46). Catalysed by dTDP-glucose 4,6-dehydratase: rfbB (MUN88_06145).
3) dTDP-4-oxo-6-deoxy-D-glucose <=> dTDP-4-dehydro-beta-L-rhamnose. Reaction R06514. No gene is listed for this step.
4) dTDP-4-dehydro-beta-L-rhamnose <=> dTDP-L-rhamnose. dTDP-L-rhamnose + NADP+ <=> dTDP-4-dehydro-beta-L-rhamnose + NADPH + H+ (R02777, EC 1.1.1.133). Catalysed by dTDP-4-dehydrorhamnose reductase: MUN88_00135.

Further reactions:
  Acetyl-CoA <=> Acetoacetyl-CoA. 2 Acetyl-CoA <=> CoA + Acetoacetyl-CoA (R00238, EC 2.3.1.9). Catalysed by acetyl-CoA C-acetyltransferase: MUN88_01890, MUN88_10345.
  (5S,6S)-6-Amino-5-hydroxycyclohexa-1,3-diene-1-carboxylate <=> (1R,6S)-6-Amino-5-oxocyclohex-2-ene-1-carboxylate (R09707, EC 5.3.3.17). Catalysed by trans-2,3-dihydro-3-hydroxyanthranilate isomerase: MUN88_00845.
  2-Phosphoglycolate <=> Glycolate. 2-Phosphoglycolate + H2O <=> Glycolate + Orthophosphate (R01334, EC 3.1.3.18). Catalysed by phosphoglycolate phosphatase: MUN88_21495.
  Hydrogen peroxide <=> Oxygen. 2 Hydrogen peroxide <=> Oxygen + 2 H2O (R00009, EC 1.11.1.6). Catalysed by catalase: MUN88_03450, MUN88_07620, MUN88_09750, MUN88_21330.
  Glycine <=> L-Serine. 5,10-Methylenetetrahydrofolate + Glycine + H2O <=> Tetrahydrofolate + L-Serine (R00945, EC 2.1.2.1). Catalysed by glycine hydroxymethyltransferase: MUN88_09405.
  Hydroxypyruvate <=> D-Glycerate. D-Glycerate + NAD+ <=> Hydroxypyruvate + NADH + H+ (R01388, EC 1.1.1.81). Catalysed by glyoxylate/hydroxypyruvate/2-ketogluconate reductase: MUN88_00200, MUN88_18800.
  Hydroxypyruvate <=> D-Glycerate. D-Glycerate + NADP+ <=> Hydroxypyruvate + NADPH + H+ (R01392, EC 1.1.1.79, 1.1.1.81). Catalysed by glyoxylate/hydroxypyruvate/2-ketogluconate reductase: MUN88_00200, MUN88_18800.
  Glycine <=> Ammonia. Glycine + Tetrahydrofolate + NAD+ <=> 5,10-Methylenetetrahydrofolate + Ammonia + CO2 + NADH + H+ (R01221, EC 1.4.1.27). Catalysed by glycine cleavage system P protein (glycine dehydrogenase) subunit 1: gcvPA (MUN88_04445); glycine cleavage system P protein (glycine dehydrogenase) subunit 2: gcvPB (MUN88_04450); dihydrolipoyl dehydrogenase: lpdA (MUN88_04355), lpdA (MUN88_15750), lpdA (MUN88_18415); glycine cleavage system T protein (aminomethyltransferase): gcvT (MUN88_04435); glycine cleavage system H protein: gcvH (MUN88_04440), gcvH (MUN88_19360).
  2-Methoxy-6-all-trans-polyprenyl-1,4-benzoquinol <=> 5-Methoxy-2-methyl-3-(all-trans-polyprenyl)benzene-1,4-diol. S-Adenosyl-L-methionine + 2-Methoxy-6-all-trans-polyprenyl-1,4-benzoquinol <=> S-Adenosyl-L-homocysteine + 5-Methoxy-2-methyl-3-(all-trans-polyprenyl)benzene-1,4-diol (R09737, EC 2.1.1.201). Catalysed by demethylmenaquinone methyltransferase / 2-methoxy-6-polyprenyl-1,4-benzoquinol methylase: MUN88_16145.
  D-Fructose 6-phosphate <=> D-Mannose 6-phosphate. D-Mannose 6-phosphate <=> D-Fructose 6-phosphate (R00772, EC 5.3.1.8). Catalysed by mannose-6-phosphate isomerase: manA (MUN88_05860).
  Anthraniloyl-CoA <=> 2-Methylquinolin-4-ol. Anthraniloyl-CoA + 2 Malonyl-CoA <=> 2-Methylquinolin-4-ol + 3 CO2 + 3 CoA (R12049, EC 2.3.1.-). Catalysed by acyl carrier protein: acpP (MUN88_17910).
  Indoleglycerol phosphate <=> Indole. Indoleglycerol phosphate <=> Indole + D-Glyceraldehyde 3-phosphate (R02340, EC 4.2.1.20). Catalysed by tryptophan synthase alpha chain: trpA; tryptophan synthase beta chain: trpB.
  L-Methionine <=> S-Adenosyl-L-methionine. Orthophosphate + Diphosphate + S-Adenosyl-L-methionine <=> ATP + L-Methionine + H2O (R00177, EC 2.5.1.6). Catalysed by S-adenosylmethionine synthetase: metK (MUN88_18865).
  Acetyl-CoA + Oxaloacetate <=> Citrate. Citrate + CoA <=> Acetyl-CoA + H2O + Oxaloacetate (R00351, EC 2.3.3.1, 2.3.3.5). Catalysed by citrate synthase: citZ (MUN88_13910).
  Citrate <=> cis-Aconitate. Citrate <=> cis-Aconitate + H2O (R01325, EC 4.2.1.3). Catalysed by aconitate hydratase: acnA (MUN88_16975), MUN88_18675.
  cis-Aconitate <=> Isocitrate. Isocitrate <=> cis-Aconitate + H2O (R01900, EC 4.2.1.3). Catalysed by aconitate hydratase: acnA, MUN88_18675.
  Fe-coproporphyrin III <=> Heme. Fe-coproporphyrin III + 2 Hydrogen peroxide <=> Heme + 2 CO2 + 4 H2O (R11522, EC 1.3.98.5). Catalysed by hydrogen peroxide-dependent heme synthase: MUN88_09180.
  L-Arogenate <=> L-Phenylalanine. L-Arogenate <=> L-Phenylalanine + H2O + CO2 (R00691, EC 4.2.1.51). Catalysed by prephenate dehydratase: pheA.
  Cadaverine => N-Hydroxycadaverine. Cadaverine + FADH2 + Oxygen <=> N-Hydroxycadaverine + FAD + H2O (R13598, EC 1.14.13.-). Catalysed by putrescine/cadaverine/1,3-diaminopropane N-hydroxylase: MUN88_13035.
  trans,trans-Farnesyl diphosphate <=> di-trans,poly-cis-Undecaprenyl diphosphate. trans,trans-Farnesyl diphosphate + 8 Isopentenyl diphosphate <=> di-trans,poly-cis-Undecaprenyl diphosphate + 8 Diphosphate (R06447, EC 2.5.1.31). Catalysed by undecaprenyl diphosphate synthase: MUN88_17585.
  trans,trans-Farnesyl diphosphate <=> all-trans-Heptaprenyl diphosphate. trans,trans-Farnesyl diphosphate + 4 Isopentenyl diphosphate <=> all-trans-Heptaprenyl diphosphate + 4 Diphosphate (R09247, EC 2.5.1.30). Catalysed by heptaprenyl diphosphate synthase component 1: MUN88_16140; heptaprenyl diphosphate synthase component 2: hepT (MUN88_16150).
  Acyl-carrier protein + Malonyl-CoA <=> Malonyl-[acyl-carrier protein]. Malonyl-CoA + Acyl-carrier protein <=> CoA + Malonyl-[acyl-carrier protein] (R01626, EC 2.3.1.39). Catalysed by [acyl-carrier-protein] S-malonyltransferase: fabD (MUN88_17920).
  Acetyl-CoA <=> Malonyl-CoA. ATP + Acetyl-CoA + HCO3- <=> ADP + Orthophosphate + Malonyl-CoA (R00742, EC 6.4.1.2). Catalysed by acetyl-CoA carboxylase, biotin carboxylase subunit: accC (MUN88_15645); acetyl-CoA carboxylase carboxyl transferase subunit alpha: accA (MUN88_13880); acetyl-CoA carboxylase carboxyl transferase subunit beta: accD (MUN88_13875); acetyl-CoA carboxylase biotin carboxyl carrier protein: accB (MUN88_15640).
  Acetaldehyde <=> Acetate. Acetaldehyde + NAD+ + H2O <=> Acetate + NADH + H+ (R00710, EC 1.2.1.3). Catalysed by aldehyde dehydrogenase (NAD+): MUN88_10580, MUN88_18845.
  Acetate <=> Acetyl-CoA. ATP + Acetate + CoA <=> AMP + Diphosphate + Acetyl-CoA (R00235, EC 6.2.1.1). Catalysed by acetyl-CoA synthetase: acsA (MUN88_05590), acsA (MUN88_19745).

Name of this pathway: Biosynthesis of secondary metabolites - Gracilibacillus caseinilyticus
KEGG pathway gcs01110
Class: Pathway map
